Pathway: Sulfur cycle - Methylorubrum sp. GM97
KEGG pathway metq01320
Organism: Methylorubrum sp. GM97 (Prokaryotes > Bacteria > Alphaproteobacteria > Methylorubrum)
Projected from a reference pathway through KEGG orthologs, so not all of it need apply to this organism.
Only part of this genome's gene assignments is listed here.
Class: Pathway map

Reactions
  Sulfate => Adenylyl sulfate. ATP + Sulfate <=> Diphosphate + Adenylyl sulfate (R00529, EC 2.7.7.4). Catalysed by sulfate adenylyltransferase subunit 2: cysD_1 (MSPGM_22130).
  3'-Phosphoadenylyl sulfate => Sulfite. Thioredoxin + 3'-Phosphoadenylyl sulfate <=> Thioredoxin disulfide + Sulfite + Adenosine 3',5'-bisphosphate (R02021, EC 1.8.4.8). Catalysed by phosphoadenosine phosphosulfate reductase: cysH (MSPGM_22140).
  Thiosulfate => Sulfate. Thiosulfate + 5 H2O + 8 Ferricytochrome c <=> 2 Sulfate + 8 Ferrocytochrome c + 10 H+ (R10151). Catalysed by S-disulfanyl-L-cysteine oxidoreductase SoxD: MSPGM_33070.
  Hydrogen sulfide => L-Cysteine. O-Acetyl-L-serine + Hydrogen sulfide <=> L-Cysteine + Acetate (R00897, EC 2.5.1.47). Catalysed by cysteine synthase: cysK1 (MSPGM_08210), cysK (MSPGM_13150).

Modules complete in this genome
  Cysteine biosynthesis, serine => cysteine (M00021)
